MGYG000308428.gff (ParkinsonLab/ChickenGIT_modeling): 3-methylbutanol biosynthesis (engineered)
Organism: an organism or community that the file does not name
17 reactions and 2 genes.

- NAD + Ethanol <-> H+ + NADH + Acetaldehyde in the cytosol. Ethanol:NAD+ oxidoreductase (EC 1.1.1.1), encoded by MGYG000308428_51_13287_14435.
- NAD + Glycerol <-> H+ + NADH + D-Glyceraldehyde in the cytosol. Glycerol:NAD+ oxidoreductase (EC 1.1.1.1), encoded by MGYG000308428_51_13287_14435.
- NAD + Retinol <-> H+ + NADH + Retinal in the cytosol. Retinol:NAD+ oxidoreductase (EC 1.1.1.1), encoded by MGYG000308428_51_13287_14435.
- H+ + NADH + Propanal <-> NAD + Optal in the cytosol. Propane-1,3-diol:NAD+ 1-oxidoreductase (EC 1.1.1.202), encoded by MGYG000308428_51_13284_14435.
- NAD + 2-phenylethanol <-> H+ + NADH + alpha-Tolualdehyde in the cytosol. Phenylethylalcohol:NAD+ oxidoreductase (EC 1.1.1.1), encoded by MGYG000308428_51_13287_14435.
- NAD + Tyrosol <-> H+ + NADH + 4-Hydroxyphenylacetaldehyde in the cytosol. 4-Hydroxyphenylethanol:NAD+ oxidoreductase (EC 1.1.1.1), encoded by MGYG000308428_51_13287_14435.
- NAD + 5beta-Cholestane-3alpha,7alpha,26-triol <-> H+ + NADH + 3alpha,7alpha-Dihydroxy-5beta-cholestan-26-al in the cytosol. rxn03282 (EC 1.1.1.1), encoded by MGYG000308428_51_13287_14435.
- NAD + 3,4-Dihydroxyphenylethyleneglycol <-> H+ + NADH + 3,4-Dihydroxymandelaldehyde in the cytosol. 3,4-Dihydroxyphenylethyleneglycol:NAD+ oxidoreductase (EC 1.1.1.1), encoded by MGYG000308428_51_13287_14435.
- NAD + Isoamyl alcohol <-> H+ + NADH + 3-Methylbutanal in the cytosol. 3-Methylbutanol:NAD(P) oxidoreductase (EC 1.1.1.1), encoded by MGYG000308428_51_13287_14435.
- NAD + 1-Naphthalenemethanol <-> H+ + NADH + 1-Naphthaldehyde in the cytosol. 1-hydroxymethylnaphthalene:NAD+ oxidoreductase (EC 1.1.1.1), encoded by MGYG000308428_51_13287_14435.
- NAD + (2-Naphthyl)methanol <-> H+ + NADH + 2-Naphthaldehyde in the cytosol. (2-naphthyl)methanol:NAD+ oxidoreductase (EC 1.1.1.1), encoded by MGYG000308428_51_13287_14435.
- H+ + NADH + Chloral hydrate -> H2O + NAD + Trichloroethanol in the cytosol. Trichloroethanol:NAD+ oxidoreductase (EC 1.1.1.1), encoded by MGYG000308428_51_13287_14435.
- H+ + NADH + Aldophosphamide <-> NAD + Alcophosphamide in the cytosol. alcophosphamide:NAD+ oxidoreductase (EC 1.1.1.1), encoded by MGYG000308428_51_13287_14435.
- NAD + 2-Phenyl-1,3-propanediol monocarbamate <-> H+ + NADH + 3-Carbamoyl-2-phenylpropionaldehyde in the cytosol. 2-phenyl-1,3-propanediol monocarbamate:NAD+ oxidoreductase (EC 1.1.1.1), encoded by MGYG000308428_51_13287_14435.
- NAD + 4-Hydroxy-5-phenyltetrahydro-1,3-oxazin-2-one <-> H+ + NADH + 5-Phenyl-1,3-oxazinane-2,4-dione in the cytosol. 4-hydroxy-5-phenyltetrahydro-1,3-oxazin-2-one:NAD+ oxidoreductase (EC 1.1.1.1), encoded by MGYG000308428_51_13287_14435.
- NAD + trans-3-Chloro-2-propene-1-ol <-> H+ + NADH + 3-Chloroallyl aldehyde in the cytosol. trans-3-Chloro-2-propene-1-ol:NAD+ oxidoreductase (EC 1.1.1.1), encoded by MGYG000308428_51_13287_14435.
- NAD + cis-3-Chloro-2-propene-1-ol <-> H+ + NADH + cis-3-Chloroallyl aldehyde in the cytosol. cis-3-Chloro-2-propene-1-ol:NAD+ oxidoreductase (EC 1.1.1.1), encoded by MGYG000308428_51_13287_14435.

Genes: MGYG000308428_51_13287_14435, MGYG000308428_51_13284_14435